Nicotinate and nicotinamide metabolism in Staphylothermus hellenicus (strain DSM 12710 / JCM 10830 / BK20S6-10-b1 / P8)
Subsystem of Path2Models BMID000000140958, a genome-scale metabolic model of Staphylothermus hellenicus (strain DSM 12710 / JCM 10830 / BK20S6-10-b1 / P8). It holds 9 reactions and 15 genes.
The model assigns no subsystems; reactions are grouped by the KEGG pathway of their KEGG reaction, so a group may be only a fragment of its pathway. Arrows are two-way because the pipeline did not curate directions.

1. Nicotinate D-ribonucleotide:diphosphate phosphoribosyltransferase, EC 2.4.2.11
   H(+) + nicotinate + 5-phosphoribosyl diphosphate <=> diphosphate(3-) + nicotinate beta-D-ribonucleotide  (intracellular)
   Genes: SHELL_RS01725

2. ATP:nicotinamide-nucleotide adenylyltransferase, EC 2.7.7.1, 2.7.7.18
   H(+) + nicotinate beta-D-ribonucleotide + ATP <=> diphosphate(3-) + deamido-NAD(2-)  (intracellular)
   Genes: SHELL_RS04645 or SHELL_RS07515

3. deamido-NAD+:ammonia ligase (AMP-forming), EC 6.3.1.5, 6.3.5.1
   H(+) + diphosphate(3-) + AMP + NAD(+) <=> NH4(+) + ATP + deamido-NAD(2-)  (intracellular)
   Genes: SHELL_RS05525 or MetaCyc_GC4A_1159_MONOMER

4. Deamido-NAD+:L-glutamine amido-ligase (AMP-forming), EC 6.3.1.5, 6.3.5.1
   H2O + ATP + deamido-NAD(2-) + L-glutamine zwitterion <=> H(+) + diphosphate(3-) + AMP + NAD(+) + L-glutamate  (intracellular)
   Genes: SHELL_RS05525

5. ATP:nicotinamide-nucleotide adenylyltransferase, EC 2.7.7.1, 2.7.7.18
   H(+) + ATP + beta-nicotinamide D-ribonucleotide <=> diphosphate(3-) + NAD(+)  (intracellular)
   Genes: SHELL_RS04645 or SHELL_RS07515 or MetaCyc_GC4A_973_MONOMER or MetaCyc_GC4A_1569_MONOMER

6. ATP:NAD+ 2'-phosphotransferase, EC 2.7.1.23
   H(+) + NADP(+) + ADP <=> ATP + NAD(+)  (intracellular)
   Genes: SHELL_RS00345 or MetaCyc_GC4A_71_MONOMER or MetaCyc_GC4A_1386_MONOMER

7. NADPH:NAD+ oxidoreductase, EC 1.6.1.1, 1.6.1.2
   NADPH + NAD(+) <=> NADH(2-) + NADP(+)  (intracellular)
   Genes: SHELL_RS00345

8. NAD+ phosphohydrolase, EC 3.6.1.22, 3.6.1.9, 6.5.1.2
   H2O + NAD(+) <=> 2 H(+) + AMP + beta-nicotinamide D-ribonucleotide  (intracellular)
   Genes: MetaCyc_GC4A_483_MONOMER or MetaCyc_GC4A_913_MONOMER or MetaCyc_GC4A_1557_MONOMER or MetaCyc_GC4A_1559_MONOMER

9. Nicotinate-nucleotide:pyrophosphate phosphoribosyltransferase (carboxylating), EC 2.4.2.19
   2 H(+) + 5-phosphoribosyl diphosphate + quinolinate(2-) <=> diphosphate(3-) + CO(2) + nicotinate beta-D-ribonucleotide  (intracellular)
   Genes: MetaCyc_GC4A_363_MONOMER

Genes: SHELL_RS04645, SHELL_RS07515, SHELL_RS05525, MetaCyc_GC4A_1159_MONOMER, SHELL_RS01725, MetaCyc_GC4A_973_MONOMER, MetaCyc_GC4A_1569_MONOMER, SHELL_RS00345, MetaCyc_GC4A_71_MONOMER, MetaCyc_GC4A_1386_MONOMER, MetaCyc_GC4A_483_MONOMER, MetaCyc_GC4A_913_MONOMER, MetaCyc_GC4A_1557_MONOMER, MetaCyc_GC4A_1559_MONOMER, MetaCyc_GC4A_363_MONOMER